A KEGG organism pathway
Organism: Helicobacter pylori Aklavik86 (Prokaryotes > Bacteria > Campylobacterota > Helicobacter)
Derived from the reference map by orthology, which does not show that the pathway is active here.

## Reaction sequence 1 (genes listed for only part of it)
(1) L-Aspartate => 4-Phospho-L-aspartate. ATP + L-Aspartate <=> ADP + 4-Phospho-L-aspartate (R00480, EC 2.7.2.4). Catalysed by aspartate kinase: HPAKL86_01200.
(2) 4-Phospho-L-aspartate => L-Aspartate 4-semialdehyde. L-Aspartate 4-semialdehyde + Orthophosphate + NADP+ <=> 4-Phospho-L-aspartate + NADPH + H+ (R02291, EC 1.2.1.11). Catalysed by aspartate-semialdehyde dehydrogenase: HPAKL86_01395.
(3) L-Aspartate 4-semialdehyde <=> L-Homoserine. L-Homoserine + NAD+ <=> L-Aspartate 4-semialdehyde + NADH + H+ (R01773, EC 1.1.1.3). Catalysed by homoserine dehydrogenase: HPAKL86_04475. Alternatively: L-Homoserine + NADP+ <=> L-Aspartate 4-semialdehyde + NADPH + H+ (R01775, EC 1.1.1.3). Catalysed by homoserine dehydrogenase: HPAKL86_04475.
(4) L-Homoserine <=> O-Succinyl-L-homoserine. Reaction R01777. No gene is listed for this step.
(5) O-Succinyl-L-homoserine => L-Cystathionine. Reaction R03260. No gene is listed for this step.
(6) From the product of step 3: L-Homoserine => O-Phospho-L-homoserine. ATP + L-Homoserine <=> ADP + O-Phospho-L-homoserine (R01771, EC 2.7.1.39). Catalysed by homoserine kinase: HPAKL86_03060.
(7) O-Phospho-L-homoserine => L-Cystathionine. Reaction R13363. No gene is listed for this step.
(8) L-Cystathionine => L-Homocysteine. L-Cystathionine + H2O <=> L-Homocysteine + Ammonia + Pyruvate (R01286, EC 4.4.1.13). Catalysed by cysteine-S-conjugate beta-lyase: HPAKL86_01805.
(9) L-Homocysteine => L-Methionine. Reaction R00946 or R04405. No gene is listed for this step.

## Reaction sequence 2 (genes listed for only part of it)
(1) L-Methionine => S-Adenosyl-L-methionine. Orthophosphate + Diphosphate + S-Adenosyl-L-methionine <=> ATP + L-Methionine + H2O (R00177, EC 2.5.1.6). Catalysed by S-adenosylmethionine synthetase: HPAKL86_05990.
(2) S-Adenosyl-L-methionine => S-Adenosyl-L-homocysteine. S-Adenosyl-L-methionine + DNA cytosine <=> S-Adenosyl-L-homocysteine + 5-Methylcytosine in DNA (R04858, EC 2.1.1.37). Catalysed by DNA (cytosine-5)-methyltransferase 1: HPAKL86_03600, HPAKL86_03810, HPAKL86_05255, HPAKL86_06115, HPAKL86_06885.
(3) S-Adenosyl-L-homocysteine => L-Homocysteine. Reaction R00192. No gene is listed for this step.
(4) L-Serine + L-Homocysteine => L-Cystathionine. Reaction R01290. No gene is listed for this step.

## Further reactions
- S-Adenosylmethioninamine => 5'-Methylthioadenosine. S-Adenosylmethioninamine + Putrescine <=> 5'-Methylthioadenosine + Spermidine (R01920, EC 2.5.1.16). Catalysed by spermidine synthase: speE (HPAKL86_02885).
- 5'-Methylthioadenosine => 5-Methylthio-D-ribose. 5'-Methylthioadenosine + H2O <=> Adenine + 5-Methylthio-D-ribose (R01401, EC 3.2.2.9). Catalysed by adenosylhomocysteine/aminodeoxyfutalosine nucleosidase: HPAKL86_01610.
- S-Adenosyl-L-homocysteine => S-Ribosyl-L-homocysteine. S-Adenosyl-L-homocysteine + H2O <=> S-Ribosyl-L-homocysteine + Adenine (R00194, EC 3.2.2.9). Catalysed by adenosylhomocysteine/aminodeoxyfutalosine nucleosidase: HPAKL86_01610.
- S-Ribosyl-L-homocysteine => L-Homocysteine. S-Ribosyl-L-homocysteine <=> (S)-4,5-Dihydroxypentane-2,3-dione + L-Homocysteine (R01291, EC 4.4.1.21). Catalysed by S-ribosylhomocysteine lyase: HPAKL86_01810.
- L-Serine <=> O-Acetyl-L-serine. L-Serine + Acetyl-CoA <=> O-Acetyl-L-serine + CoA (R00586, EC 2.3.1.30). Catalysed by serine O-acetyltransferase: HPAKL86_06385.
- 2-Oxobutanoate <=> (S)-2-Aminobutanoate. (S)-2-Aminobutanoate + 2-Oxoglutarate <=> 2-Oxobutanoate + L-Glutamate (R10991, EC 2.6.1.42). Catalysed by branched-chain amino acid aminotransferase: HPAKL86_06995.
- L-Cysteine <=> Pyruvate. L-Cysteine + H2O <=> Hydrogen sulfide + Pyruvate + Ammonia (R00782, EC 4.4.1.13). Catalysed by cysteine-S-conjugate beta-lyase: HPAKL86_01805.
- 3-Sulfino-L-alanine => 3-Sulfinylpyruvate. 3-Sulfino-L-alanine + 2-Oxoglutarate <=> 3-Sulfinylpyruvate + L-Glutamate (R02619, EC 2.6.1.1). Catalysed by aspartate aminotransferase: HPAKL86_04320.
- L-Cysteine <=> Mercaptopyruvate. L-Cysteine + 2-Oxoglutarate <=> Mercaptopyruvate + Glutamate (R00896, EC 2.6.1.1). Catalysed by aspartate aminotransferase: HPAKL86_04320.
- L-Cysteate <=> 3-Sulfopyruvate. L-Cysteate + 2-Oxoglutarate <=> 3-Sulfopyruvate + L-Glutamate (R02433, EC 2.6.1.1). Catalysed by aspartate aminotransferase: HPAKL86_04320.
- L-Cystine => Thiocysteine. L-Cystine + H2O <=> Pyruvate + Ammonia + Thiocysteine (R02408, EC 4.4.1.13). Catalysed by cysteine-S-conjugate beta-lyase: HPAKL86_01805.
- L-Serine => Dehydroalanine. L-Serine <=> Dehydroalanine + H2O (R00590, EC 4.3.1.17). Catalysed by L-serine dehydratase: HPAKL86_06345.
- 3-Phosphonooxypyruvate <=> 3-Phospho-D-glycerate. 3-Phospho-D-glycerate + NAD+ <=> 3-Phosphonooxypyruvate + NADH + H+ (R01513, EC 1.1.1.95). Catalysed by D-3-phosphoglycerate dehydrogenase / 2-oxoglutarate reductase: HPAKL86_05635.

## Other genes on the map
- HPAKL86_01800: cysteine synthase

Name of this pathway: Cysteine and methionine metabolism - Helicobacter pylori Aklavik86
KEGG pathway hpyk00270
Class: Metabolism > Amino acid metabolism

## Modules complete in this genome
- Cysteine biosynthesis, serine => cysteine (M00021)
